One subsystem of Sporosarcina_sp_MAG_02_testmultiplegenomes (TheMEMOLab/SalmonMicrobialGenomeAtlas_SMGA), a genome-scale metabolic model of an organism or community that the file does not name: 6 reactions and 4 genes.

1. Pyridoxine biosynthesis glutamine amidotransferase
   Glyceraldehyde 3-phosphate + L-glutamine + D-ribulose 5-phosphate(2-) => L-glutamate + 3 Water + proton + hydrogenphosphate + Pyridoxal 5-phosphate  (cytosol)
   Genes: Sporosarcina_sp._MAG_02__testmultiplegenomes.RAST.CDS.3018

2. O-Phospho-4-hydroxy-L-threonine:2-oxoglutarate aminotransferase, EC 2.6.1.52
   L-glutamate + 2-Oxo-3-hydroxy-4-phosphobutanoate <=> 2-Oxoglutarate + O-Phospho-4-hydroxy-L-threonine  (cytosol)
   Genes: Sporosarcina_sp._MAG_02__testmultiplegenomes.RAST.CDS.2286

3. 4-Hydroxy-L-threonine synthase, EC 4.2.3, 4.2.3.1
   Water + O-Phospho-4-hydroxy-L-threonine => 4-Hydroxy-L-threonine + hydrogenphosphate  (cytosol)
   Genes: Sporosarcina_sp._MAG_02__testmultiplegenomes.RAST.CDS.2728

4. Pyridoxamine Kinase, EC 2.7.1.35
   ATP + Pyridoxamine => ADP + proton + Pyridoxamine 5-phosphate  (cytosol)
   Genes: Sporosarcina_sp._MAG_02__testmultiplegenomes.RAST.CDS.190

5. Pyridoxal Kinase, EC 2.7.1.35
   ATP + Pyridoxal => ADP + proton + Pyridoxal 5-phosphate  (cytosol)
   Genes: Sporosarcina_sp._MAG_02__testmultiplegenomes.RAST.CDS.190

6. Pyridoxine Kinase, EC 2.7.1.35
   ATP + Pyridoxine => ADP + proton + Pyridoxine 5-phosphate  (cytosol)
   Genes: Sporosarcina_sp._MAG_02__testmultiplegenomes.RAST.CDS.190

Subsystem: Vitamin B6 metabolism